One subsystem of 2702.475 (emmamglass/bacterialvaginosis_interactions), a genome-scale metabolic model of Gardnerella vaginalis: 11 reactions and 7 genes.
The model file names no subsystems; reactions are grouped by the subsystem or pathway that their identifiers have in BiGG, VMH, KEGG or MetaCyc, so a group may be only a fragment of its pathway.
Identifiers like gvg:HMPREF0421_20443 are KEGG genes, often of other species, which seem to stand in for this genome's matching genes.

- Dihydroneopterin <=> Glycolaldehyde + 6-hydroxymethyl dihydropterin in the cytosol. Dihydroneopterin Aldolase (EC 4.1.2.25), encoded by gvg:HMPREF0421_20443.
- 6-hydroxymethyl dihydropterin + ATP <=> AMP + 2-Amino-4-hydroxy-6-hydroxymethyl-7-8-dihydropteridinediphosphate + 2 H+ in the cytosol. 2-amino-4-hydroxy-6-hydroxymethyldihydropteridine diphosphokinase (EC 2.7.6.3), encoded by gvg:HMPREF0421_20443 or gva:HMPREF0424_0664.
- ABEE + 2-Amino-4-hydroxy-6-hydroxymethyl-7-8-dihydropteridinediphosphate => PPi + Dihydropteroate in the cytosol. (2-amino-4-hydroxy-7,8-dihydropteridin-6-yl)methyl-diphosphate:4-aminobenzoate 2-amino-4-hydroxydihydropteridine-6-methenyltransferase (EC 2.5.1.15), encoded by gva:HMPREF0424_0665.
- Dihydropteroate + ATP + L-Glutamate => Dihydrofolate + ADP + Phosphate + H+ in the cytosol. 7,8-dihydrofolate synthetase (EC 6.3.2.12, 6.3.2.17), encoded by gva:HMPREF0424_0464.
- ABEE + 6-hydroxymethyl dihydropterin <=> H2O + Dihydropteroate in the cytosol. 2-Amino-4-hydroxy-6-hydroxymethyl-7,8-dihydropteridine:4- (EC 2.5.1.15), encoded by gva:HMPREF0424_0665.
- H2O + GTP => 8-amino-2,12,12-trihydroxy-4,4a,5a,6,9,10,11,11a,12,12a-decahydro-[1,3,2]dioxaphosphinino[4',5':5,6]pyrano[3,2-g]pteridine 2-oxide + PPi + H+ in the cytosol. Molybdenum Cofactor Biosynthesis Protein 1 (EC 4.1.99.18), encoded by mtuh:I917_06110.
- H2O + GTP => Formamidopyrimidine nucleoside triphosphate + H+ in the cytosol. Gtp 8,9-Hydrolase (EC 3.5.4.16), encoded by fmo:C4N19_01830.
- H2O + Formamidopyrimidine nucleoside triphosphate <=> 2,5-Diaminopyrimidine nucleoside triphosphate + Formate + H+ in the cytosol. Formamidopyrimidine Nucleoside Triphosphate Amidohydrolase (EC 3.5.4.16), encoded by fmo:C4N19_01830.
- 2,5-Diaminopyrimidine nucleoside triphosphate <=> 2,5-Diamino-6-(5'-triphosphoryl-3',4'-trihydroxy-2'-oxopentyl)- amino-4-oxopyrimidine in the cytosol. 2,5-Diaminopyrimidine Nucleoside Triphosphate Mutase (EC 3.5.4.16), encoded by fmo:C4N19_01830.
- 2,5-Diamino-6-(5'-triphosphoryl-3',4'-trihydroxy-2'-oxopentyl)- amino-4-oxopyrimidine => 7,8-Dihydroneopterin 3'-triphosphate + H2O in the cytosol. 2-Amino-4-Hydroxy-6-(Erythro-1,2,3-Trihydroxypropyl) Dihydropteridine Triphosphate Hydrolase (EC 3.5.4.16), encoded by fmo:C4N19_01830.
- L-Glutamine + Chorismate <=> ADC + L-Glutamate in the cytosol. Aminodeoxychorismate Synthase (EC 2.6.1.85), encoded by roa:Pd630_LPD03332.

Genes: gvg:HMPREF0421_20443, gva:HMPREF0424_0664, gva:HMPREF0424_0464, gva:HMPREF0424_0665, mtuh:I917_06110, fmo:C4N19_01830, roa:Pd630_LPD03332

Subsystem: Folate biosynthesis